D-Glutamine and D-glutamate metabolism in Streptococcus agalactiae serotype III (strain NEM316)
Subsystem of Path2Models BMID000000141059, a genome-scale metabolic model of Streptococcus agalactiae serotype III (strain NEM316). It holds 6 reactions and 5 genes.
The model assigns no subsystems; reactions are grouped by the KEGG pathway of their KEGG reaction, so a group may be only a fragment of its pathway. Arrows are two-way because the pipeline did not curate directions.

1. UDP-N-acetylmuramoyl-L-alanine:D-glutamate ligase(ADP-forming), EC 6.3.2.9
   H(+) + ADP + phosphate + UDP-N-acetylmuramoyl-L-alanyl-D-glutamate(4-) <-> UDP-N-acetylmuramoyl-L-alaninate(3-) + ATP + D-glutamate  (intracellular)
   Genes: gbs0522

2. glutamate racemase, EC 5.1.1.3
   L-glutamate <-> D-glutamate  (intracellular)
   Genes: gbs1649

3. UDP-N-acetylmuramate:L-alanine ligase (ADP-forming), EC 6.3.2.8
   H(+) + UDP-N-acetylmuramoyl-L-alaninate(3-) + ADP + phosphate <-> ATP + L-alanine zwitterion + UDP-N-acetyl-alpha-D-muramate  (intracellular)
   Genes: gbs1664

4. L-Glutamine amidohydrolase, EC 1.4.1.13, 1.4.7.1, 3.5.1.2, 3.5.1.38, 4.3.3.6, 6.3.5.4, 6.3.5.5
   H2O + L-glutamine zwitterion <-> NH4(+) + L-glutamate  (intracellular)
   Genes: gbs1806

5. L-Glutamate:NADP+ oxidoreductase (deaminating), EC 1.4.1.13, 1.4.1.2, 1.4.1.3, 1.4.1.4
   H2O + NADP(+) + L-glutamate <-> H(+) + NH4(+) + 2-oxoglutarate + NADPH  (intracellular)
   Genes: gbs1405

6. L-glutamate:NAD+ oxidoreductase (deaminating), EC 1.4.1.2, 1.4.1.3, 1.4.1.4
   H2O + NAD(+) + L-glutamate <-> H(+) + NADH(2-) + NH4(+) + 2-oxoglutarate  (intracellular)
   Genes: gbs1405